2-Oxocarboxylic acid metabolism in Yarrowia lipolytica
Subsystem of v4.1.2 (Halion1/dFBA-Y.lipo), a genome-scale metabolic model of Yarrowia lipolytica. It holds 54 reactions and 30 genes.

- H2O + oxaloacetate + propionyl-CoA -> 2-methylcitrate + CoA + H+ in the mitochondrion. 2-methylcitrate synthase (EC 2.3.3.1), encoded by YALI0E00638g or YALI0E02684g. PMID 16332871.
- (2S)-2-isopropyl-3-oxosuccinate + H+ -> 4-methyl-2-oxopentanoate + CO2 in the mitochondrion. 2-oxo-4-methyl-3-carboxypentanoate decarboxylation (EC 2.6.1.42), encoded by YALI0D01265g. Reaction included due to orthology and bidirectional BLAST with S. cerevisiae gene, added by getModelFromHomology
- 2-oxoglutarate + L-leucine <-> 4-methyl-2-oxopentanoate + L-glutamate in the mitochondrion. leucine transaminase (EC 2.6.1.42), encoded by YALI0D01265g. PMID 8798704. Reaction included due to orthology and bidirectional BLAST with S. cerevisiae gene, added by getModelFromHomology
- 2-acetamido-5-oxopentanoate + L-glutamate -> 2-oxoglutarate + N(2)-acetyl-L-ornithine in the mitochondrion. acteylornithine transaminase (EC 2.6.1.11), encoded by YALI0D22847g. Reaction included due to orthology and bidirectional BLAST with S. cerevisiae gene, added by getModelFromHomology
- 2-oxoglutarate + L-isoleucine <-> (S)-3-methyl-2-oxopentanoate + L-glutamate in the mitochondrion. isoleucine transaminase (EC 2.6.1.42), encoded by YALI0D01265g. PMID 8798704. Reaction included due to orthology and bidirectional BLAST with S. cerevisiae gene, added by getModelFromHomology
- L-glutamate + oxaloacetate -> 2-oxoglutarate + L-aspartate in the mitochondrion. aspartate transaminase (EC 2.6.1.1), encoded by YALI0B02178g or YALI0F29337g. PMID 1482685. Reaction included due to orthology with S. cerevisiae gene
- 2-oxoglutarate + L-alanine <-> L-glutamate + pyruvate in the mitochondrion. L-alanine transaminase (EC 2.6.1.2), encoded by YALI0D06325g. Reaction included due to orthology and bidirectional BLAST with S. cerevisiae gene, added by getModelFromHomology
- acetyl-CoA + L-glutamate -> CoA + H+ + N-acetyl-L-glutamate in the mitochondrion. N-acteylglutamate synthase (EC 2.3.1.1, 2.3.1.35), encoded by YALI0E13057g. Reaction included due to bidirectional BLAST with S. cerevisiae gene, added by getModelFromHomology
- ATP + N-acetyl-L-glutamate -> ADP + N-acetyl-L-gamma-glutamyl phosphate in the mitochondrion. acetylglutamate kinase (EC 1.2.1.38, 2.7.2.8), encoded by YALI0B17666g. Reaction included due to orthology and bidirectional BLAST with S. cerevisiae gene, added by getModelFromHomology
- H+ + N-acetyl-L-gamma-glutamyl phosphate + NADPH -> 2-acetamido-5-oxopentanoate + NADP(+) + phosphate in the mitochondrion. N-acetyl-g-glutamyl-phosphate reductase (EC 1.2.1.38, 2.7.2.8), encoded by YALI0B17666g. Reaction included due to orthology and bidirectional BLAST with S. cerevisiae gene, added by getModelFromHomology
- isocitrate + NADP(+) -> 2-oxoglutarate + CO2 + NADPH in the mitochondrion. isocitrate dehydrogenase (EC 1.1.1.42), encoded by YALI0F04095g. PMID 1989987, 8099357. Reaction included due to bidirectional BLAST with S. cerevisiae gene, added by getModelFromHomology
- 2-oxoglutarate + erythro-4-hydroxy-L-glutamic acid -> L-glutamate + 4-hydroxy-2-oxoglutarate in the mitochondrion. L-erythro-4-hydroxyglutamate:2-oxoglutarate aminotransferase (EC 2.6.1.1), encoded by YALI0B02178g or YALI0F29337g. Reaction included due to orthology with S. cerevisiae gene
- L-glutamate + N(2)-acetyl-L-ornithine -> N-acetyl-L-glutamate + ornithine in the mitochondrion. ornithine transacetylase (EC 2.3.1.1, 2.3.1.35), encoded by YALI0E13057g. Reaction included due to bidirectional BLAST with S. cerevisiae gene, added by getModelFromHomology
- 2-oxoglutarate + L-valine <-> 3-methyl-2-oxobutanoate + L-glutamate in the mitochondrion. valine transaminase, mitochondiral (EC 2.6.1.42), encoded by YALI0D01265g. PMID 9748245. Reaction included due to orthology and bidirectional BLAST with S. cerevisiae gene, added by getModelFromHomology
- 3-methyl-2-oxobutanoate + acetyl-CoA + H2O -> CoA + H+ + 2-isopropylmalate in the mitochondrion. 2-isopropylmalate synthase (EC 2.3.3.13), encoded by YALI0B07447g. PMID 6090272. Reaction included due to bidirectional BLAST with S. cerevisiae gene, added by getModelFromHomology
- 2-oxoglutarate + acetyl-CoA + H2O -> CoA + H+ + homocitrate in the mitochondrion. homocitrate synthase (EC 2.3.3.14), encoded by YALI0F31075g. Reaction included due to orthology and bidirectional BLAST with S. cerevisiae gene, added by getModelFromHomology
- homocitrate <-> but-1-ene-1,2,4-tricarboxylic acid + H2O in the mitochondrion. 2-methylcitrate dehydratase (EC 4.2.1.36), encoded by YALI0E02728g. PMID 5908136. Reaction included due to orthology and bidirectional BLAST with S. cerevisiae gene, added by getModelFromHomology
- but-1-ene-1,2,4-tricarboxylic acid + H2O <-> homoisocitrate in the mitochondrion. homoacontinate hydratase (EC 4.2.1.36), encoded by YALI0E02728g. PMID 2507177. Reaction included due to orthology and bidirectional BLAST with S. cerevisiae gene, added by getModelFromHomology
- homoisocitrate + NAD -> 2-oxoadipic acid + CO2 + H+ + NADH in the mitochondrion. homoisocitrate dehydrogenase (EC 1.1.1.87), encoded by YALI0D10593g. PMID 10714900. Reaction included due to orthology and bidirectional BLAST with S. cerevisiae gene, added by getModelFromHomology
- 2-oxobutanoate + H+ + pyruvate -> (S)-2-acetyl-2-hydroxybutanoate + CO2 in the mitochondrion. 2-aceto-2-hydroxybutanoate synthase (EC 2.2.1.6), encoded by YALI0C00253g or (YALI0C09636g and YALI0C00253g). PMID 8972574. Reaction included due to orthology and bidirectional BLAST with S. cerevisiae gene, added by getModelFromHomology, manual curated grRules
- (S)-2-acetyl-2-hydroxybutanoate + H+ + NADPH -> (2R,3R)-2,3-dihydroxy-3-methylpentanoate + NADP(+) in the mitochondrion. ketol-acid reductoisomerase (2-aceto-2-hydroxybutanoate) (EC 1.1.1.86), encoded by YALI0D03135g. PMID 3027658. Reaction included due to orthology and bidirectional BLAST with S. cerevisiae gene, added by getModelFromHomology
- (2R,3R)-2,3-dihydroxy-3-methylpentanoate -> (S)-3-methyl-2-oxopentanoate + H2O in the mitochondrion. dihydroxy-acid dehydratase (2,3-dihydroxy-3-methylpentanoate) (EC 4.2.1.9), encoded by YALI0C23408g. PMID 14576278. Reaction included due to orthology and bidirectional BLAST with S. cerevisiae gene, added by getModelFromHomology
- H+ + 2 pyruvate -> 2-acetyllactic acid + CO2 in the mitochondrion. acetolactate synthase (EC 2.2.1.6), encoded by YALI0C00253g or (YALI0C09636g and YALI0C00253g). PMID 8972574. Reaction included due to orthology and bidirectional BLAST with S. cerevisiae gene, added by getModelFromHomology, manual curated grRules
- 2-acetyllactic acid + H+ + NADPH -> (R)-2,3-dihydroxy-3-methylbutanoate + NADP(+) in the mitochondrion. acetohydroxy acid isomeroreductase (EC 1.1.1.86), encoded by YALI0D03135g. PMID 8972574. Reaction included due to orthology and bidirectional BLAST with S. cerevisiae gene, added by getModelFromHomology
- (R)-2,3-dihydroxy-3-methylbutanoate -> 3-methyl-2-oxobutanoate + H2O in the mitochondrion. dihydroxy-acid dehydratase (2,3-dihydroxy-3-methylbutanoate) (EC 4.2.1.9), encoded by YALI0C23408g. PMID 14576278. Reaction included due to orthology and bidirectional BLAST with S. cerevisiae gene, added by getModelFromHomology
- (2R,3S)-3-isopropylmalate <-> 2-isopropylmaleic acid + H2O in the cytoplasm. 3-isopropylmalate dehydratase (EC 4.2.1.33), encoded by YALI0B01364g. PMID 3071717. Reaction included due to orthology and bidirectional BLAST with S. cerevisiae gene, added by getModelFromHomology
- 2-isopropylmaleic acid + H2O <-> 2-isopropylmalate in the cytoplasm. 2-isopropylmalate hydratase (EC 4.2.1.33), encoded by YALI0B01364g. PMID 3071717. Reaction included due to orthology and bidirectional BLAST with S. cerevisiae gene, added by getModelFromHomology
- (2R,3S)-3-isopropylmalate + NAD -> (2S)-2-isopropyl-3-oxosuccinate + H+ + NADH in the cytoplasm. 3-isopropylmalate dehydrogenase (EC 1.1.1.85), encoded by YALI0C00407g. PMID 6297759. Identified by MENECO to produce biomass components
- (2S)-2-isopropyl-3-oxosuccinate + H+ -> 4-methyl-2-oxopentanoate + CO2 in the cytoplasm. 2-oxo-4-methyl-3-carboxypentanoate decarboxylation (EC 2.6.1.42), encoded by YALI0F19910g. Reaction included due to orthology and bidirectional BLAST with S. cerevisiae gene, added by getModelFromHomology
- 2-oxoglutarate + L-leucine <-> 4-methyl-2-oxopentanoate + L-glutamate in the cytoplasm. leucine transaminase (EC 2.6.1.42), encoded by YALI0F19910g. PMID 9748245. Reaction included due to orthology and bidirectional BLAST with S. cerevisiae gene, added by getModelFromHomology
- 2-oxoadipic acid + L-glutamate <-> 2-oxoglutarate + L-2-aminoadipate in the cytoplasm. 2-aminoadipate transaminase (EC 2.6.1.39, 2.6.1.57, 2.6.1.7), encoded by YALI0E08360g or YALI0E20977g or YALI0E28787g. PMID 10714900, 19342587. Reaction included due to orthology and bidirectional BLAST with S. cerevisiae gene, added by getModelFromHomology
- 2-oxoglutarate + L-aspartate <-> L-glutamate + oxaloacetate in the cytoplasm. aspartate transaminase (EC 2.6.1.1), encoded by YALI0B02178g or YALI0F29337g. PMID 1859361. Reaction included due to bidirectional BLAST with S. cerevisiae gene, added by getModelFromHomology
- 2-oxoglutarate + L-isoleucine <-> (S)-3-methyl-2-oxopentanoate + L-glutamate in the cytoplasm. isoleucine transaminase (EC 2.6.1.42), encoded by YALI0F19910g. PMID 8798704. Reaction included due to orthology and bidirectional BLAST with S. cerevisiae gene, added by getModelFromHomology
- 2-oxoglutarate + L-phenylalanine <-> keto-phenylpyruvate + L-glutamate in the cytoplasm. phenylalanine transaminase (EC 2.6.1.39, 2.6.1.57), encoded by YALI0E20977g. PMID 9491082, 9491083. Reaction included due to orthology and bidirectional BLAST with S. cerevisiae gene, added by getModelFromHomology
- 3-(4-hydroxyphenyl)pyruvate + L-glutamate <-> 2-oxoglutarate + L-tyrosine in the cytoplasm. tyrosine transaminase (EC 2.6.1.39, 2.6.1.57), encoded by YALI0E20977g. PMID 9491082, 9491083. Reaction included due to orthology and bidirectional BLAST with S. cerevisiae gene, added by getModelFromHomology
- 2-oxoglutarate + erythro-4-hydroxy-L-glutamic acid -> L-glutamate + 4-hydroxy-2-oxoglutarate in the cytoplasm. L-erythro-4-hydroxyglutamate:2-oxoglutarate aminotransferase (EC 2.6.1.1), encoded by YALI0B02178g or YALI0F29337g. Reaction included due to bidirectional BLAST with S. cerevisiae gene, added by getModelFromHomology
- 2-oxoglutarate + L-valine <-> 3-methyl-2-oxobutanoate + L-glutamate in the cytoplasm. valine transaminase (EC 2.6.1.42), encoded by YALI0F19910g. PMID 9748245. Reaction included due to orthology and bidirectional BLAST with S. cerevisiae gene, added by getModelFromHomology
- 3-methyl-2-oxobutanoate + acetyl-CoA + H2O -> 2-isopropylmalate + CoA + H+ in the cytoplasm. 2-isopropylmalate synthase (EC 2.3.3.13), encoded by YALI0B07447g. PMID 6090272. Reaction included due to bidirectional BLAST with S. cerevisiae gene, added by getModelFromHomology
- 2-oxoglutarate + L-tryptophan -> indole-3-pyruvate + L-glutamate in the cytoplasm. tryptophan transaminase (EC 2.6.1.39, 2.6.1.57), encoded by YALI0E20977g. PMID 9491082, 9491083. Reaction included due to orthology and bidirectional BLAST with S. cerevisiae gene, added by getModelFromHomology
- ATP + L-aspartate -> 4-phospho-L-aspartate + ADP in the cytoplasm. aspartate kinase (EC 2.7.2.4), encoded by YALI0D11704g. PMID 9315655. Reaction included due to orthology and bidirectional BLAST with S. cerevisiae gene, added by getModelFromHomology
- 4-phospho-L-aspartate + H+ + NADPH -> L-aspartate 4-semialdehyde + NADP(+) + phosphate in the cytoplasm. aspartate-semialdehyde dehydrogenase (EC 1.2.1.11), encoded by YALI0D13596g. PMID 2570346. Reaction included due to orthology and bidirectional BLAST with S. cerevisiae gene, added by getModelFromHomology
- isocitrate + NADP(+) -> 2-oxoglutarate + CO2 + NADPH in the cytoplasm. isocitrate dehydrogenase (NADP) (EC 1.1.1.42), encoded by YALI0F04095g. PMID 9175438. Reaction included due to orthology and bidirectional BLAST with S. cerevisiae gene, added by getModelFromHomology
- acetyl-CoA + H2O + oxaloacetate -> citrate + CoA + H+ in the mitochondrion. citrate synthase (EC 2.3.3.1), encoded by YALI0E00638g or YALI0E02684g. PMID 9140965. Reaction included due to orthology and bidirectional BLAST with S. cerevisiae gene, added by getModelFromHomology
- citrate <-> cis-aconitate + H2O in the mitochondrion. citrate to cis-aconitate(3-) (EC 4.2.1.3), encoded by YALI0D09361g or YALI0E14949g. PMID 21623372.
- cis-aconitate + H2O <-> isocitrate in the mitochondrion. cis-aconitate(3-) to isocitrate (EC 4.2.1.3), encoded by YALI0D09361g or YALI0E14949g. PMID 21623372.
- isocitrate + NAD -> 2-oxoglutarate + CO2 + NADH in the mitochondrion. isocitrate dehydrogenase (NAD+) (EC 1.1.1.41), encoded by YALI0D06303g or (YALI0E05137g and YALI0D06303g) or YALI0E05137g. PMID 1644826.
- citrate <-> cis-aconitate + H2O in the cytoplasm. citrate to cis-aconitate(3-), cytoplasmic (EC 4.2.1.3), encoded by YALI0D09361g or YALI0E14949g. PMID 15975908.
- cis-aconitate + H2O <-> isocitrate in the cytoplasm. cis-aconitate(3-) to isocitrate (EC 4.2.1.3), encoded by YALI0D09361g or YALI0E14949g. PMID 15975908.
- 2-oxoglutarate + acetyl-CoA + H2O -> CoA + H+ + homocitrate in the nucleus. homocitrate synthase (EC 2.3.3.14), encoded by YALI0F31075g. Reaction included due to orthology and bidirectional BLAST with S. cerevisiae gene, added by getModelFromHomology
- isocitrate + NADP(+) -> 2-oxoglutarate + CO2 + NADPH in the peroxisome. isocitrate dehydrogenase (NADP+), peroxisomal (EC 1.1.1.42), encoded by YALI0F04095g. PMID 9175438. Reaction included due to orthology and bidirectional BLAST with S. cerevisiae gene, added by getModelFromHomology
- 2-oxoglutarate + L-aspartate <-> L-glutamate + oxaloacetate in the peroxisome. aspartate transaminase (EC 2.6.1.1), encoded by YALI0B02178g or YALI0F29337g. PMID 9288922. Reaction included due to bidirectional BLAST with S. cerevisiae gene, added by getModelFromHomology
- 3-(4-hydroxyphenyl)pyruvate + L-glutamate -> 2-oxoglutarate + L-tyrosine in the peroxisome. tyrosine transaminase (EC 2.6.1.1), encoded by YALI0B02178g or YALI0F29337g. Reaction included due to bidirectional BLAST with S. cerevisiae gene, added by getModelFromHomology
- 2-oxoglutarate + erythro-4-hydroxy-L-glutamic acid -> 4-hydroxy-2-oxoglutarate + L-glutamate in the peroxisome. L-erythro-4-hydroxyglutamate:2-oxoglutarate aminotransferase (EC 2.6.1.1), encoded by YALI0B02178g or YALI0F29337g. Reaction included due to bidirectional BLAST with S. cerevisiae gene, added by getModelFromHomology
- acetyl-CoA + H2O + oxaloacetate -> CoA + H+ + citrate in the peroxisome. citrate synthase, peroxisomal (EC 2.3.3.16), encoded by YALI0E00638g or YALI0E02684g. PMID 10587442. Reaction included due to bidirectional BLAST with S. cerevisiae gene, added by getModelFromHomology

Genes: YALI0C00253g, YALI0C09636g, YALI0E08360g, YALI0E20977g, YALI0E28787g, YALI0B01364g, YALI0B07447g, YALI0E02728g, YALI0E00638g, YALI0E02684g, YALI0F19910g, YALI0D01265g, YALI0C00407g, YALI0D03135g, YALI0B17666g, YALI0D22847g, YALI0D11704g, YALI0B02178g, YALI0F29337g, YALI0D13596g, YALI0D09361g, YALI0E14949g, YALI0C23408g, YALI0F31075g, YALI0D10593g, YALI0D06303g, YALI0E05137g, YALI0F04095g, YALI0D06325g, YALI0E13057g